Transport in Neisseria meningitidis
Subsystem of 487.3172 (emmamglass/ProbioticsAndWomensHealth), a genome-scale metabolic model of Neisseria meningitidis. It holds 41 reactions.
The model file names no subsystems; reactions are grouped by the subsystem or pathway that their identifiers have in BiGG, VMH, KEGG or MetaCyc, so a group may be only a fragment of its pathway.

- Pyridoxol [extracellular] + H2O [cytosol] + ATP [cytosol] → ADP [cytosol] + Phosphate [cytosol] + H+ [cytosol] + Pyridoxol [cytosol]. Pyridoxine active transporter, no gene assigned.
- Mg [extracellular] ⇌ Mg [cytosol]. magnesium transport in/out via permease (no H+) (EC 1.A.35.-.-), no gene assigned.
- Nicotinamide [extracellular] ⇌ Nicotinamide [cytosol]. Nicotinamide Transport, no gene assigned.
- H+ [extracellular] + 2 Cl- [extracellular] ⇌ H+ [cytosol] + 2 Cl- [cytosol]. Chloride/Proton Antiport, no gene assigned.
- Deoxyuridine [extracellular] ⇌ Deoxyuridine [cytosol]. deoxyuridine transport via diffusion (extracellular to periplasm), no gene assigned.
- Mn2+ [extracellular] ⇌ Mn2+ [cytosol]. manganese transport in via permease (no H+), no gene assigned.
- Cytidine [extracellular] ⇌ Cytidine [cytosol]. cytidine transport via diffusion (extracellular to periplasm), no gene assigned.
- Folate [extracellular] ⇌ Folate [cytosol]. Folate Transport (Plastidial Membrane), no gene assigned.
- 2 L-Leucine [extracellular] + 2 H+ [extracellular] ⇌ 2 H+ [cytosol] + 2 L-Leucine [cytosol]. Cotransport of L-leucine and H+, no gene assigned.
- K+ [extracellular] ⇌ K+ [cytosol]. Potassium uptake (EC 1.A.1.-.-), no gene assigned.
- L-Valine [extracellular] ⇌ L-Valine [cytosol]. Trans-Rxnbwi-115362.Ce.Maizeexp.Val_Val, no gene assigned.
- Nitrite [extracellular] + H+ [extracellular] ⇌ H+ [cytosol] + Nitrite [cytosol]. Nitrite Transport In Via Proton Symport, Reversible, no gene assigned.
- Co2+ [extracellular] ⇌ Co2+ [cytosol]. cobalt (Co+2) transport via diffusion (extracellular to periplasm), no gene assigned.
- 3 Menaquinol 8 [extracellular] + H+ [extracellular] + Nitrite [extracellular] → 3 Menaquinone 8 [cytosol] + 2 H2O [cytosol] + NH3 [cytosol]. nitrite Reductase (Menaquinole-8, periplasm), no gene assigned.
- Trithionate [extracellular] + Menaquinol 8 [extracellular] ⇌ Sulfite [cytosol] + H2S2O3 [cytosol] + Menaquinone 8 [cytosol]. Trithionate Reductase, no gene assigned.
- Thiamin [extracellular] ⇌ Thiamin [cytosol]. Thiamine transport via diffusion (extracellular to periplasm), no gene assigned.
- Riboflavin [extracellular] ⇌ Riboflavin [cytosol]. Riboflavin permease, no gene assigned.
- Inosine [extracellular] ⇌ Inosine [cytosol]. inosine transport via diffusion (extracellular to periplasm), no gene assigned.
- BIOT [extracellular] ⇌ BIOT [cytosol]. TRANS-RXN0-240.cp, no gene assigned.
- PAN [extracellular] ⇌ PAN [cytosol]. Pantothenate transport via diffusion, no gene assigned.
- 2 L-Methionine [extracellular] + 2 H+ [extracellular] ⇌ 2 L-Methionine [cytosol] + 2 H+ [cytosol]. Cotransport of L-methionine and H+, no gene assigned.
- 2 L-Phenylalanine [extracellular] + 2 H+ [extracellular] ⇌ 2 L-Phenylalanine [cytosol] + 2 H+ [cytosol]. Cotransport of L-phenylalanine and H+, no gene assigned.
- 3 ADP [cytosol] + 3 Phosphate [extracellular] + 14 H+ [extracellular] ⇌ 3 H2O [cytosol] + 3 ATP [cytosol] + 11 H+ [cytosol]. Light_rxn_2, no gene assigned.
- L-Proline [extracellular] + L-Glutamate [extracellular] ⇌ L-Glutamate [cytosol] + L-Proline [cytosol]. -, no gene assigned.
- 2 NADPH [cytosol] + O2 [cytosol] + 14 H+ [cytosol] → 2 H2O [extracellular] + 2 NADP [cytosol] + 12 H+ [extracellular]. Light_rxn_1, no gene assigned.
- L-Tyrosine [extracellular] ⇌ L-Tyrosine [cytosol]. L-tyrosine transport via diffusion (extracellular to periplasm), no gene assigned.
- 2 H+ [extracellular] + 2 L-Histidine [extracellular] ⇌ 2 H+ [cytosol] + 2 L-Histidine [cytosol]. Cotransport of L-histidine and H+, no gene assigned.
- L-Tryptophan [extracellular] ⇌ L-Tryptophan [cytosol]. tryptophan uptake, no gene assigned.
- Phosphoenolpyruvate [cytosol] + D-Fructose [extracellular] → Pyruvate [cytosol] + D-fructose-6-phosphate [cytosol]. Fructose transport via PEP:Pyr PTS (f6p generating) (periplasm), no gene assigned.
- Ca2+ [extracellular] ⇌ Ca2+ [cytosol]. calcium (Ca+2) transport via diffusion (extracellular to periplasm), no gene assigned.
- L-Threonine [extracellular] + Na+ [extracellular] ⇌ L-Threonine [cytosol] + Na+ [cytosol]. L-threonine  via sodium symport (periplasm), no gene assigned.
- 2 L-Alanine [extracellular] + 2 H+ [extracellular] ⇌ 2 L-Alanine [cytosol] + 2 H+ [cytosol]. Cotransport of L-alanine and H+, no gene assigned.
- 2 H+ [extracellular] + 2 L-Cysteine [extracellular] ⇌ 2 H+ [cytosol] + 2 L-Cysteine [cytosol]. Cotransport of L-cysteine and H+, no gene assigned.
- L-Asparagine [extracellular] + Na+ [extracellular] ⇌ L-Asparagine [cytosol] + Na+ [cytosol]. Asparagine/Na+ symporter, no gene assigned.
- L-Arginine [extracellular] + L-Glutamine [extracellular] ⇌ L-Arginine [cytosol] + L-Glutamine [cytosol]. sodium independent glutamine/arginine exchange, no gene assigned.
- L-Isoleucine [extracellular] + Na+ [extracellular] ⇌ L-Isoleucine [cytosol] + Na+ [cytosol]. L-Isoleucine Transport In Via Sodium Symport, no gene assigned.
- L-Lysine [extracellular] + H+ [extracellular] ⇌ L-Lysine [cytosol] + H+ [cytosol]. L-Lysine Transport Out Via Proton Antiport Reversible, no gene assigned.
- 2 Glycine [extracellular] + 2 H+ [extracellular] ⇌ 2 Glycine [cytosol] + 2 H+ [cytosol]. Cotransport of L-glycine and H+, no gene assigned.
- 2 L-Serine [extracellular] + 2 H+ [extracellular] ⇌ 2 L-Serine [cytosol] + 2 H+ [cytosol]. Cotransport of L-serine and H+, no gene assigned.
- L-Aspartate [extracellular] + Na+ [extracellular] ⇌ L-Aspartate [cytosol] + Na+ [cytosol]. Aspartate:Na+ symporter, no gene assigned.
- D-Glucose [extracellular] + Phosphoenolpyruvate [cytosol] → Pyruvate [cytosol] + D-glucose-6-phosphate [cytosol]. D-Glucose Transport Via Pep:Pyr Pts, no gene assigned.